Pathway: Biosynthesis of cofactors - Sceloporus undulatus (fence lizard)
KEGG pathway sund01240
Organism: Sceloporus undulatus (fence lizard) (Eukaryotes > Animals > Reptiles > Squamata)
Genes are placed on KEGG's reference pathway by orthology. The organism may not use every step.
Class: Pathway map

Heme biosynthesis, animals and fungi, glycine => heme (module M00868, complete in this genome):
(1) Glycine => 5-Aminolevulinate. Succinyl-CoA + Glycine <=> 5-Aminolevulinate + CoA + CO2 (R00830, EC 2.3.1.37). Catalysed by 5-aminolevulinate synthase: ALAS1 (121923382), ALAS2 (121923743).
(2) 5-Aminolevulinate => Porphobilinogen. 2 5-Aminolevulinate <=> Porphobilinogen + 2 H2O (R00036, EC 4.2.1.24). Catalysed by porphobilinogen synthase: ALAD (121936638).
(3) Porphobilinogen => Hydroxymethylbilane. 4 Porphobilinogen + H2O <=> Hydroxymethylbilane + 4 Ammonia (R00084, EC 2.5.1.61). Catalysed by hydroxymethylbilane synthase: HMBS (121935193).
(4) Hydroxymethylbilane => Uroporphyrinogen III. Hydroxymethylbilane <=> Uroporphyrinogen III + H2O (R03165, EC 4.2.1.75). Catalysed by uroporphyrinogen-III synthase: UROS (121925912).
(5) Uroporphyrinogen III => Coproporphyrinogen III. Uroporphyrinogen III <=> Coproporphyrinogen III + 4 CO2 (R03197, EC 4.1.1.37). Catalysed by uroporphyrinogen decarboxylase: UROD (121928320).
(6) Coproporphyrinogen III => Protoporphyrinogen IX. Coproporphyrinogen III + Oxygen <=> Protoporphyrinogen IX + 2 CO2 + 2 H2O (R03220, EC 1.3.3.3). Catalysed by coproporphyrinogen III oxidase: CPOX (121925238).
(7) Protoporphyrinogen IX => Protoporphyrin. Protoporphyrinogen IX + 3 Oxygen <=> Protoporphyrin + 3 Hydrogen peroxide (R03222, EC 1.3.3.4). Catalysed by protoporphyrinogen/coproporphyrinogen III oxidase: PPOX (121916192).
(8) Protoporphyrin => Heme. Protoporphyrin + Fe2+ <=> Heme + 2 H+ (R00310, EC 4.98.1.1). Catalysed by protoporphyrin/coproporphyrin ferrochelatase: FECH (121922048).

NAD biosynthesis, tryptophan => quinolinate => NAD (module M00912, complete in this genome):
(1) L-Tryptophan => L-Formylkynurenine. L-Tryptophan + Oxygen <=> L-Formylkynurenine (R00678, EC 1.13.11.11, 1.13.11.52). Catalysed by tryptophan 2,3-dioxygenase: TDO2 (121931940); indoleamine 2,3-dioxygenase: 121933413.
(2) L-Formylkynurenine => L-Kynurenine. L-Formylkynurenine + H2O <=> Formate + L-Kynurenine (R01959, EC 3.5.1.9). Catalysed by arylformamidase: AFMID (121922791).
(3) L-Kynurenine => 3-Hydroxy-L-kynurenine. L-Kynurenine + Oxygen + NADPH + H+ <=> 3-Hydroxy-L-kynurenine + NADP+ + H2O (R01960, EC 1.14.13.9). Catalysed by kynurenine 3-monooxygenase: KMO (121932619).
(4) 3-Hydroxy-L-kynurenine => 3-Hydroxyanthranilate. 3-Hydroxy-L-kynurenine + H2O <=> 3-Hydroxyanthranilate + L-Alanine (R02668, EC 3.7.1.3). Catalysed by kynureninase: KYNU (121923562).
(5) 3-Hydroxyanthranilate => 2-Amino-3-carboxymuconate semialdehyde. 3-Hydroxyanthranilate + Oxygen <=> 2-Amino-3-carboxymuconate semialdehyde (R02665, EC 1.13.11.6). Catalysed by 3-hydroxyanthranilate 3,4-dioxygenase: HAAO (121928464).
(6) 2-Amino-3-carboxymuconate semialdehyde => Quinolinate. Quinolinate + H2O <=> 2-Amino-3-carboxymuconate semialdehyde (R04293). Non-enzymatic.
(7) Quinolinate => Nicotinate D-ribonucleotide. Nicotinate D-ribonucleotide + Diphosphate + CO2 <=> Quinolinate + 5-Phospho-alpha-D-ribose 1-diphosphate (R03348, EC 2.4.2.19). Catalysed by nicotinate-nucleotide pyrophosphorylase (carboxylating): QPRT (121932754).
(8) Nicotinate D-ribonucleotide => Deamino-NAD+. ATP + Nicotinate D-ribonucleotide <=> Diphosphate + Deamino-NAD+ (R03005, EC 2.7.7.1, 2.7.7.18). Catalysed by nicotinamide mononucleotide adenylyltransferase: 121915335, NMNAT3 (121925959), NMNAT2 (121929860), NMNAT1 (121936987).
(9) Deamino-NAD+ => NAD+. ATP + Deamino-NAD+ + L-Glutamine + H2O <=> AMP + Diphosphate + NAD+ + L-Glutamate (R00257, EC 6.3.5.1). Catalysed by NAD+ synthase (glutamine-hydrolysing): NADSYN1 (121932931).

Ubiquinone biosynthesis, eukaryotes, 4-hydroxybenzoate + polyprenyl-PP => ubiquinone (module M00128, complete in this genome):
(1) 4-Hydroxybenzoate + all-trans-Polyprenyl diphosphate => 4-Hydroxy-3-polyprenylbenzoate. all-trans-Polyprenyl diphosphate + 4-Hydroxybenzoate <=> 4-Hydroxy-3-polyprenylbenzoate + Diphosphate (R05000, EC 2.5.1.39). Catalysed by 4-hydroxybenzoate polyprenyltransferase: COQ2 (121932176).
(2) 4-Hydroxy-3-polyprenylbenzoate => 3,4-Dihydroxy-5-polyprenylbenzoate. 4-Hydroxy-3-polyprenylbenzoate + 2 Reduced [2Fe-2S] ferredoxin + Oxygen + 2 H+ <=> 3,4-Dihydroxy-5-polyprenylbenzoate + 2 Oxidized [2Fe-2S] ferredoxin + H2O (R08770, EC 1.14.15.45). Catalysed by 4-hydroxy-3-polyprenylbenzoate 5-hydroxylase / 2-methoxy-6-polyprenylphenol 4-hydroxylase: 121926931.
(3) 3,4-Dihydroxy-5-polyprenylbenzoate => 3-Methoxy-4-hydroxy-5-polyprenylbenzoate. 3,4-Dihydroxy-5-polyprenylbenzoate + S-Adenosyl-L-methionine <=> 3-Methoxy-4-hydroxy-5-polyprenylbenzoate + S-Adenosyl-L-homocysteine (R08771, EC 2.1.1.114). Catalysed by polyprenyldihydroxybenzoate methyltransferase / 3-demethylubiquinol 3-O-methyltransferase: COQ3 (121925266).
(4) 3-Methoxy-4-hydroxy-5-polyprenylbenzoate => 2-Polyprenyl-6-methoxyphenol. 3-Methoxy-4-hydroxy-5-polyprenylbenzoate <=> 2-Polyprenyl-6-methoxyphenol + CO2 (R08772, EC 4.1.1.130). Catalysed by 4-hydroxy-3-methoxy-5-polyprenylbenzoate decarboxylase: COQ4 (121936529).
(5) 2-Polyprenyl-6-methoxyphenol => 2-Methoxy-6-all-trans-polyprenyl-1,4-benzoquinol. 2-Polyprenyl-6-methoxyphenol + 2 Reduced [2Fe-2S] ferredoxin + Oxygen + 2 H+ <=> 2-Methoxy-6-all-trans-polyprenyl-1,4-benzoquinol + 2 Oxidized [2Fe-2S] ferredoxin + H2O (R13426, EC 1.14.15.46). Catalysed by 4-hydroxy-3-polyprenylbenzoate 5-hydroxylase / 2-methoxy-6-polyprenylphenol 4-hydroxylase: 121926931.
(6) 2-Methoxy-6-all-trans-polyprenyl-1,4-benzoquinol => 5-Methoxy-2-methyl-3-(all-trans-polyprenyl)benzene-1,4-diol. S-Adenosyl-L-methionine + 2-Methoxy-6-all-trans-polyprenyl-1,4-benzoquinol <=> S-Adenosyl-L-homocysteine + 5-Methoxy-2-methyl-3-(all-trans-polyprenyl)benzene-1,4-diol (R09737, EC 2.1.1.201). Catalysed by 2-methoxy-6-polyprenyl-1,4-benzoquinol methylase: COQ5 (121916659).
(7) 5-Methoxy-2-methyl-3-(all-trans-polyprenyl)benzene-1,4-diol => 2-Polyprenyl-3-methyl-6-methoxy-1,4-benzoquinone. Reaction R13456. No gene is listed for this step.
(8) 2-Polyprenyl-3-methyl-6-methoxy-1,4-benzoquinone => 2-Polyprenyl-3-methyl-5-hydroxy-6-methoxy-1,4-benzoquinone. 2-Polyprenyl-3-methyl-6-methoxy-1,4-benzoquinone + NADH + Oxygen <=> 2-Polyprenyl-3-methyl-5-hydroxy-6-methoxy-1,4-benzoquinone + NAD+ + H2O (R13408, EC 1.14.13.253). Catalysed by 3-demethoxyubiquinone 3-hydroxylase (NADH): COQ7 (121937452).
(9) 2-Polyprenyl-3-methyl-5-hydroxy-6-methoxy-1,4-benzoquinone => Ubiquinone. 2-Polyprenyl-3-methyl-5-hydroxy-6-methoxy-1,4-benzoquinone + S-Adenosyl-L-methionine <=> Ubiquinone + S-Adenosyl-L-homocysteine (R08781, EC 2.1.1.64). Catalysed by polyprenyldihydroxybenzoate methyltransferase / 3-demethylubiquinol 3-O-methyltransferase: COQ3.

Ascorbate biosynthesis, animals, glucose-1P => ascorbate (module M00129, complete in this genome):
(1) D-Glucose 1-phosphate => UDP-glucose. UTP + D-Glucose 1-phosphate <=> Diphosphate + UDP-glucose (R00289, EC 2.7.7.9). Catalysed by UTP--glucose-1-phosphate uridylyltransferase: UGP2 (121919131).
(2) UDP-glucose => UDP-glucuronate. UDP-glucose + H2O + 2 NAD+ <=> UDP-glucuronate + 2 NADH + 2 H+ (R00286, EC 1.1.1.22). Catalysed by UDPglucose 6-dehydrogenase: UGDH (121931382).
(3) UDP-glucuronate => beta-D-Glucuronoside. UDP-glucuronate + ROH <=> UDP + beta-D-Glucuronoside (R01383, EC 2.4.1.17). Catalysed by glucuronosyltransferase: 121921380, 121921383, 121921388, 121935791.
(4) beta-D-Glucuronoside => D-Glucuronate. H2O + beta-D-Glucuronoside <=> D-Glucuronate + Alcohol (R01478, EC 3.2.1.31). Catalysed by beta-glucuronidase: GUSB (121916933).
(5) D-Glucuronate => L-Gulonate. L-Gulonate + NADP+ <=> D-Glucuronate + NADPH + H+ (R01481, EC 1.1.1.2). Catalysed by alcohol dehydrogenase (NADP+): AKR1A1 (121928980).
(6) L-Gulonate => L-Gulono-1,4-lactone. L-Gulono-1,4-lactone + H2O <=> L-Gulonate (R02933, EC 3.1.1.17). Catalysed by gluconolactonase: 121926189, 121926913.
(7) L-Gulono-1,4-lactone => Ascorbate. L-Gulono-1,4-lactone + Oxygen <=> L-xylo-Hexulonolactone + Hydrogen peroxide (R03184, EC 1.1.3.8). Catalysed by L-gulonolactone oxidase: 121921175. Then: Ascorbate <=> L-xylo-Hexulonolactone (R00647). Non-enzymatic. Alternatively: L-Gulono-1,4-lactone + Oxygen <=> Ascorbate + Hydrogen peroxide (R10053, EC 1.1.3.8). Catalysed by L-gulonolactone oxidase: 121921175.

Adenine ribonucleotide biosynthesis, IMP => ADP,ATP (module M00049, complete in this genome):
(1) IMP => N6-(1,2-Dicarboxyethyl)-AMP. GTP + IMP + L-Aspartate <=> GDP + Orthophosphate + N6-(1,2-Dicarboxyethyl)-AMP (R01135, EC 6.3.4.4). Catalysed by adenylosuccinate synthase: ADSS2 (121914518), ADSS1 (121931297).
(2) N6-(1,2-Dicarboxyethyl)-AMP => AMP. N6-(1,2-Dicarboxyethyl)-AMP <=> Fumarate + AMP (R01083, EC 4.3.2.2). Catalysed by adenylosuccinate lyase: ADSL (121930726).
(3) AMP => ADP. ATP + AMP <=> 2 ADP (R00127, EC 2.7.4.3). Catalysed by adenylate kinase: AK7 (121919885), 121930331, AK1 (121936532), AK8 (121937128); adenylate kinase: AK6 (121921713); adenylate/nucleoside-diphosphate kinase: AK9 (121923621). Alternatively: Nucleoside triphosphate + AMP <=> NDP + ADP (R00333, EC 2.7.4.10). Catalysed by nucleoside-triphosphate--adenylate kinase: AK3 (121923671).
(4) ADP => ATP. ATP + NDP <=> ADP + Nucleoside triphosphate (R00331, EC 2.7.4.6). Catalysed by nucleoside-diphosphate kinase: NME3 (121914210), NME4 (121914795), 121922737, NME1 (121922738), 121925237, 121932283, 121934784; adenylate/nucleoside-diphosphate kinase: AK9.

Pyrimidine ribonucleotide biosynthesis, UMP => UDP/UTP,CDP/CTP (module M00052, complete in this genome):
(1) UMP <=> UDP. ATP + UMP <=> ADP + UDP (R00158, EC 2.7.4.14). Catalysed by UMP-CMP kinase: CMPK1 (121929494).
(2) UDP <=> UTP. ATP + UDP <=> ADP + UTP (R00156, EC 2.7.4.6). Catalysed by nucleoside-diphosphate kinase: NME3, NME4, 121922737, NME1, 121925237, 121932283, 121934784; adenylate/nucleoside-diphosphate kinase: AK9.
(3) UTP => CTP. ATP + UTP + Ammonia <=> ADP + Orthophosphate + CTP (R00571, EC 6.3.4.2). Catalysed by CTP synthase: 121916177, CTPS2 (121925158). Alternatively: ATP + UTP + L-Glutamine + H2O <=> ADP + Orthophosphate + CTP + L-Glutamate (R00573, EC 6.3.4.2). Catalysed by CTP synthase: 121916177, CTPS2.
(4) CTP <=> CDP. ATP + CDP <=> ADP + CTP (R00570, EC 2.7.4.6). Catalysed by nucleoside-diphosphate kinase: NME3, NME4, 121922737, NME1, 121925237, 121932283, 121934784; adenylate/nucleoside-diphosphate kinase: AK9.

C1-unit interconversion, eukaryotes (module M00141, complete in this genome):
(1) Tetrahydrofolate => 5,10-Methylenetetrahydrofolate. 5,10-Methylenetetrahydrofolate + Glycine + H2O <=> Tetrahydrofolate + L-Serine (R00945, EC 2.1.2.1). Catalysed by glycine hydroxymethyltransferase: SHMT1 (121914185), SHMT2 (121921733).
(2) 5,10-Methylenetetrahydrofolate <=> 5,10-Methenyltetrahydrofolate. 5,10-Methylenetetrahydrofolate + NADP+ <=> 5,10-Methenyltetrahydrofolate + NADPH (R01220, EC 1.5.1.5). Catalysed by methylenetetrahydrofolate dehydrogenase (NADP+) / methenyltetrahydrofolate cyclohydrolase / formyltetrahydrofolate synthetase: MTHFD1 (121919844). Alternatively: 5,10-Methylenetetrahydrofolate + NAD+ <=> 5,10-Methenyltetrahydrofolate + NADH (R01218, EC 1.5.1.15). Catalysed by methylenetetrahydrofolate dehydrogenase(NAD+) / 5,10-methenyltetrahydrofolate cyclohydrolase: MTHFD2 (121935088), MTHFD2L (121935318).
(3) 5,10-Methenyltetrahydrofolate <=> 10-Formyltetrahydrofolate. 5,10-Methenyltetrahydrofolate + H2O <=> 10-Formyltetrahydrofolate + H+ (R01655, EC 3.5.4.9). Catalysed by methylenetetrahydrofolate dehydrogenase (NADP+) / methenyltetrahydrofolate cyclohydrolase / formyltetrahydrofolate synthetase: MTHFD1; methylenetetrahydrofolate dehydrogenase(NAD+) / 5,10-methenyltetrahydrofolate cyclohydrolase: MTHFD2, MTHFD2L.
(4) 10-Formyltetrahydrofolate => Tetrahydrofolate. Tetrahydrofolate + Formate + ATP <=> ADP + Orthophosphate + 10-Formyltetrahydrofolate (R00943, EC 6.3.4.3). Catalysed by methylenetetrahydrofolate dehydrogenase (NADP+) / methenyltetrahydrofolate cyclohydrolase / formyltetrahydrofolate synthetase: MTHFD1; monofunctional C1-tetrahydrofolate synthase, mitochondrial: MTHFD1L (121918875).

Molybdenum cofactor biosynthesis, GTP => molybdenum cofactor (module M00880, complete in this genome):
(1) GTP => (8S)-3',8-Cyclo-7,8-dihydroguanosine 5'-triphosphate. GTP + S-Adenosyl-L-methionine + Reduced acceptor <=> (8S)-3',8-Cyclo-7,8-dihydroguanosine 5'-triphosphate + 5'-Deoxyadenosine + L-Methionine + Acceptor (R09394, EC 4.1.99.22). Catalysed by GTP 3',8-cyclase / cyclic pyranopterin monophosphate synthase: MOCS1 (121927321).
(2) (8S)-3',8-Cyclo-7,8-dihydroguanosine 5'-triphosphate => Precursor Z. (8S)-3',8-Cyclo-7,8-dihydroguanosine 5'-triphosphate + H2O <=> Precursor Z + Diphosphate (R11372, EC 4.6.1.17). Catalysed by GTP 3',8-cyclase / cyclic pyranopterin monophosphate synthase: MOCS1.
(3) Precursor Z => Molybdopterin. Precursor Z + 2 Thiocarboxy-[sulfur-carrier protein] <=> Molybdopterin + 2 Sulfur-carrier protein (R09395, EC 2.8.1.12). Catalysed by molybdopterin synthase catalytic subunit: 121923531.
(4) Molybdopterin => Adenylated molybdopterin. ATP + Molybdopterin <=> Diphosphate + Adenylated molybdopterin (R09726, EC 2.7.7.75). Catalysed by gephyrin: GPHN (121928143).
(5) Adenylated molybdopterin => Molybdoenzyme molybdenum cofactor. Adenylated molybdopterin + Molybdate <=> Molybdoenzyme molybdenum cofactor + AMP + H2O (R09735, EC 2.10.1.1). Catalysed by gephyrin: GPHN.

Lipoic acid biosynthesis, animals and bacteria, octanoyl-ACP => dihydrolipoyl-H => dihydrolipoyl-E2 (module M00883, complete in this genome):
(1) Octanoyl-[acp] => [Glycine cleavage system H]-N6-octanoyl-L-lysine. Octanoyl-[acp] + Glycine cleavage system H <=> [Glycine cleavage system H]-N6-octanoyl-L-lysine + Acyl-carrier protein (R12428, EC 2.3.1.181). Catalysed by lipoyl(octanoyl) transferase 2: LIPT2 (121926146).
(2) [Glycine cleavage system H]-N6-octanoyl-L-lysine => Dihydrolipoylprotein. [Glycine cleavage system H]-N6-octanoyl-L-lysine + [Fe-S] cluster scaffold protein carrying a [4Fe-4S]2+ cluster + 2 S-Adenosyl-L-methionine + 2 Reduced [2Fe-2S] ferredoxin + 8 H+ <=> Dihydrolipoylprotein + [Fe-S] cluster scaffold protein + 2 Hydrogen sulfide + 4 Fe2+ + 2 L-Methionine + 2 5'-Deoxyadenosine + 2 Oxidized [2Fe-2S] ferredoxin (R12424, EC 2.8.1.8). Catalysed by lipoyl synthase: LIAS (121931385).
(3) Dihydrolipoylprotein => Enzyme N6-(dihydrolipoyl)lysine. Dihydrolipoylprotein + Lipoyl-carrier protein E2 <=> Glycine cleavage system H + Enzyme N6-(dihydrolipoyl)lysine (R12432, EC 2.3.1.204). Catalysed by lipoyltransferase 1: LIPT1 (121925831).

Glutathione biosynthesis, glutamate => glutathione (module M00118, complete in this genome):
(1) L-Glutamate => gamma-L-Glutamyl-L-cysteine. ATP + L-Glutamate + L-Cysteine <=> ADP + Orthophosphate + gamma-L-Glutamyl-L-cysteine (R00894, EC 6.3.2.2). Catalysed by glutamate---cysteine ligase catalytic subunit: GCLC (121933362); glutamate---cysteine ligase regulatory subunit: GCLM (121927969).
(2) gamma-L-Glutamyl-L-cysteine => Glutathione. ATP + gamma-L-Glutamyl-L-cysteine + Glycine <=> ADP + Orthophosphate + Glutathione (R00497, EC 6.3.2.3). Catalysed by glutathione synthase: GSS (121929838).

De novo pyrimidine biosynthesis, glutamine (+ PRPP) => UMP (module M00051, partly present):
(1) L-Glutamine => Carbamoyl phosphate. 2 ATP + L-Glutamine + HCO3- + H2O <=> 2 ADP + Orthophosphate + L-Glutamate + Carbamoyl phosphate (R00575, EC 6.3.5.5). Catalysed by carbamoyl-phosphate synthase / aspartate carbamoyltransferase / dihydroorotase: CAD (121931149).
(2) Carbamoyl phosphate => N-Carbamoyl-L-aspartate. Carbamoyl phosphate + L-Aspartate <=> Orthophosphate + N-Carbamoyl-L-aspartate (R01397, EC 2.1.3.2). Catalysed by carbamoyl-phosphate synthase / aspartate carbamoyltransferase / dihydroorotase: CAD.
(3) N-Carbamoyl-L-aspartate => (S)-Dihydroorotate. (S)-Dihydroorotate + H2O <=> N-Carbamoyl-L-aspartate (R01993, EC 3.5.2.3). Catalysed by carbamoyl-phosphate synthase / aspartate carbamoyltransferase / dihydroorotase: CAD.
(4) (S)-Dihydroorotate => Orotate. (S)-Dihydroorotate + Quinone <=> Orotate + Hydroquinone (R01868, EC 1.3.5.2). Catalysed by dihydroorotate dehydrogenase: DHODH (121914248).
(5) Orotate + 5-Phospho-alpha-D-ribose 1-diphosphate => Orotidine 5'-phosphate. Orotidine 5'-phosphate + Diphosphate <=> Orotate + 5-Phospho-alpha-D-ribose 1-diphosphate (R01870, EC 2.4.2.10). Catalysed by uridine monophosphate synthetase: UMPS (121919467).
(6) Orotidine 5'-phosphate => UMP. Orotidine 5'-phosphate <=> UMP + CO2 (R00965, EC 4.1.1.23). Catalysed by uridine monophosphate synthetase: UMPS.

Heme biosynthesis, bacteria, glutamyl-tRNA => coproporphyrin III => heme (module M00926, partly present):
(1) L-Glutamyl-tRNA(Glu) => (S)-4-Amino-5-oxopentanoate. Reaction R04109. No gene is listed for this step.
(2) (S)-4-Amino-5-oxopentanoate => 5-Aminolevulinate. Reaction R02272. No gene is listed for this step.
(3) 5-Aminolevulinate => Porphobilinogen. Reaction R00036 (ALAD), as in step 2 of module M00868.
(4) Porphobilinogen => Hydroxymethylbilane. Reaction R00084 (HMBS), as in step 3 of module M00868.
(5) Hydroxymethylbilane => Uroporphyrinogen III. Reaction R03165 (UROS), as in step 4 of module M00868.
(6) Uroporphyrinogen III => Coproporphyrinogen III. Reaction R03197 (UROD), as in step 5 of module M00868.
(7) Coproporphyrinogen III => Coproporphyrin III. Coproporphyrinogen III + 3 Oxygen <=> Coproporphyrin III + 3 Hydrogen peroxide (R04178, EC 1.3.3.15). Catalysed by protoporphyrinogen/coproporphyrinogen III oxidase: PPOX.
(8) Coproporphyrin III => Fe-coproporphyrin III. Fe-coproporphyrin III + 2 H+ <=> Coproporphyrin III + Fe2+ (R11329, EC 4.99.1.9). Catalysed by protoporphyrin/coproporphyrin ferrochelatase: FECH.
(9) Fe-coproporphyrin III => Heme. Reaction R11522. No gene is listed for this step.

NAD biosynthesis, aspartate => quinolinate => NAD (module M00115, partly present):
(1) L-Aspartate => Iminoaspartate. L-Aspartate + NAD+ <=> Iminoaspartate + NADH + H+ (R07410, EC 1.4.1.21). Catalysed by aspartate dehydrogenase: ASPDH (121933505). Alternatively: L-Aspartate + NADP+ <=> Iminoaspartate + NADPH + H+ (R07407, EC 1.4.1.21). Catalysed by aspartate dehydrogenase: ASPDH.
(2) Iminoaspartate => Quinolinate. Reaction R04292. No gene is listed for this step.
(3) Quinolinate => Nicotinate D-ribonucleotide. Reaction R03348 (QPRT), as in step 7 of module M00912.
(4) Nicotinate D-ribonucleotide => Deamino-NAD+. Reaction R03005 (121915335, NMNAT3, NMNAT2, NMNAT1), as in step 8 of module M00912.
(5) Deamino-NAD+ => NAD+. Reaction R00257 (NADSYN1), as in step 9 of module M00912.

Lipoic acid biosynthesis, plants and bacteria, octanoyl-ACP => dihydrolipoyl-E2/H (module M00881, partly present):
(1) Octanoyl-[acp] => [Lipoyl-carrier protein E2]-N6-octanoyl-L-lysine. Octanoyl-[acp] + Lipoyl-carrier protein E2 <=> [Lipoyl-carrier protein E2]-N6-octanoyl-L-lysine + Acyl-carrier protein (R12427, EC 2.3.1.181). Catalysed by lipoyltransferase 1: LIPT1.
(2) [Lipoyl-carrier protein E2]-N6-octanoyl-L-lysine => Enzyme N6-(dihydrolipoyl)lysine. [Lipoyl-carrier protein E2]-N6-octanoyl-L-lysine + [Fe-S] cluster scaffold protein carrying a [4Fe-4S]2+ cluster + 2 S-Adenosyl-L-methionine + 2 Reduced [2Fe-2S] ferredoxin + 8 H+ <=> Enzyme N6-(dihydrolipoyl)lysine + [Fe-S] cluster scaffold protein + 2 Hydrogen sulfide + 4 Fe2+ + 2 L-Methionine + 2 5'-Deoxyadenosine + 2 Oxidized [2Fe-2S] ferredoxin (R12423, EC 2.8.1.8). Catalysed by lipoyl synthase: LIAS.
(3) From the substrate of step 1: Octanoyl-[acp] => [Glycine cleavage system H]-N6-octanoyl-L-lysine. Reaction R12428 (LIPT2), as in step 1 of module M00883.
(4) [Glycine cleavage system H]-N6-octanoyl-L-lysine => Dihydrolipoylprotein. Reaction R12424 (LIAS), as in step 2 of module M00883.

Further reactions:
  L-Glutamate => L-Glutamyl-tRNA(Glu). tRNA(Glu) + L-Glutamate + ATP <=> L-Glutamyl-tRNA(Glu) + Diphosphate + AMP (R05578, EC 6.1.1.17). Catalysed by glutamyl-tRNA synthetase: EARS2 (121914911); bifunctional glutamyl/prolyl-tRNA synthetase: EPRS1 (121934229).
  Malonyl-[acp] methyl ester => 3-Ketoglutaryl-[acp] methyl ester. Malonyl-[acp] methyl ester + Malonyl-[acyl-carrier protein] <=> 3-Ketoglutaryl-[acp] methyl ester + CO2 + Acyl-carrier protein (R10115, EC 2.3.1.179). Catalysed by 3-oxoacyl-[acyl-carrier-protein] synthase II: OXSM (121934462).
  Glutaryl-[acp] methyl ester => 3-Ketopimeloyl-[acp] methyl ester. Glutaryl-[acp] methyl ester + Malonyl-[acyl-carrier protein] <=> 3-Ketopimeloyl-[acp] methyl ester + CO2 + Acyl-carrier protein (R10119, EC 2.3.1.179). Catalysed by 3-oxoacyl-[acyl-carrier-protein] synthase II: OXSM.
  Riboflavin => FMN. ATP + Riboflavin <=> ADP + FMN (R00549, EC 2.7.1.26). Catalysed by riboflavin kinase: RFK (121924072).
  FMN => FAD. ATP + FMN <=> Diphosphate + FAD (R00161, EC 2.7.7.2). Catalysed by FAD synthetase: 121916185, FLAD1 (121916186).
  5-Methoxy-2-methyl-3-(all-trans-polyprenyl)benzene-1,4-diol => 3-Demethylubiquinol. 5-Methoxy-2-methyl-3-(all-trans-polyprenyl)benzene-1,4-diol + Reduced acceptor + Oxygen <=> 3-Demethylubiquinol + Acceptor + H2O (R12067, EC 1.14.99.60). Catalysed by 3-demethoxyubiquinol 3-hydroxylase: COQ7.
  Cob(II)yrinate a,c diamide => Adenosyl cobyrinate a,c diamide. 2 ATP + 2 Cob(II)yrinate a,c diamide + [Reduced NADPH---hemoprotein reductase] <=> 2 Triphosphate + 2 Adenosyl cobyrinate a,c diamide + [Oxidized NADPH---hemoprotein reductase] (R12184, EC 2.5.1.17). Catalysed by cob(I)alamin adenosyltransferase: MMAB (121935615).
  D-Fructose 6-phosphate => D-Mannose 6-phosphate. D-Mannose 6-phosphate <=> D-Fructose 6-phosphate (R00772, EC 5.3.1.8). Catalysed by mannose-6-phosphate isomerase: MPI (121932439).
  D-Mannose 6-phosphate <=> D-Mannose 1-phosphate (R01818, EC 5.4.2.8). Catalysed by phosphomannomutase: PMM2 (121914683), PMM1 (121931059).
  D-Mannose 1-phosphate => GDP-mannose. GTP + D-Mannose 1-phosphate <=> Diphosphate + GDP-mannose (R00885, EC 2.7.7.13). Catalysed by mannose-1-phosphate guanylyltransferase: GMPPA (121917038), GMPPB (121922594).
  Dihydropteroate => Dihydrofolate. ATP + Dihydropteroate + L-Glutamate <=> ADP + Orthophosphate + Dihydrofolate (R02237, EC 6.3.2.17). Catalysed by folylpolyglutamate synthase: FPGS (121936520).
  Dihydrofolate <=> Tetrahydrofolate. Tetrahydrofolate + NAD+ <=> Dihydrofolate + NADH + H+ (R00936, EC 1.5.1.3). Catalysed by dihydrofolate reductase: DHFR (121920663).
  Dihydrofolate <=> Tetrahydrofolate. Tetrahydrofolate + NADP+ <=> Dihydrofolate + NADPH + H+ (R00939, EC 1.5.1.3). Catalysed by dihydrofolate reductase: DHFR.
  2-Oxo-3-hydroxy-4-phosphobutanoate <=> O-Phospho-4-hydroxy-L-threonine. O-Phospho-4-hydroxy-L-threonine + 2-Oxoglutarate <=> 2-Oxo-3-hydroxy-4-phosphobutanoate + L-Glutamate (R05085, EC 2.6.1.52). Catalysed by phosphoserine aminotransferase: PSAT1 (121924236).
  Pyridoxine phosphate => Pyridoxal phosphate. Pyridoxine phosphate + Oxygen <=> Hydrogen peroxide + Pyridoxal phosphate (R00278, EC 1.4.3.5). Catalysed by pyridoxamine 5'-phosphate oxidase: PNPO (121934319).
  (R)-4'-Phosphopantothenoyl-L-cysteine => Pantetheine 4'-phosphate. (R)-4'-Phosphopantothenoyl-L-cysteine <=> Pantetheine 4'-phosphate + CO2 (R03269, EC 4.1.1.36). Catalysed by phosphopantothenoylcysteine decarboxylase: PPCDC (121935521).
  Pantetheine 4'-phosphate => Dephospho-CoA. ATP + Pantetheine 4'-phosphate <=> Diphosphate + Dephospho-CoA (R03035, EC 2.7.7.3). Catalysed by phosphopantetheine adenylyltransferase / dephospho-CoA kinase: COASY (121934896).
  Thiamin monophosphate => Thiamine. Thiamin monophosphate + H2O <=> Thiamine + Orthophosphate (R02135, EC 3.1.3.1). Catalysed by alkaline phosphatase: 121925999, ALPL (121937240).
  Thiamine => Thiamin diphosphate. ATP + Thiamine <=> AMP + Thiamin diphosphate (R00619, EC 2.7.6.2). Catalysed by thiamine pyrophosphokinase: TPK1 (121935256).
  L-Valine <=> 3-Methyl-2-oxobutanoic acid. L-Valine + 2-Oxoglutarate <=> 3-Methyl-2-oxobutanoic acid + L-Glutamate (R01214, EC 2.6.1.42). Catalysed by branched-chain amino acid aminotransferase: BCAT1 (121931464), BCAT2 (121934226).
  Pantothenate => D-4'-Phosphopantothenate. ATP + Pantothenate <=> ADP + D-4'-Phosphopantothenate (R03018, EC 2.7.1.33). Catalysed by type II pantothenate kinase: 121924000, PANK1 (121927035), PANK2 (121930470).
  Dephospho-CoA => CoA. ATP + Dephospho-CoA <=> ADP + CoA (R00130, EC 2.7.1.24). Catalysed by phosphopantetheine adenylyltransferase / dephospho-CoA kinase: COASY.
  3-Aminopropanal => beta-Alanine. 3-Aminopropanal + NAD+ + H2O <=> beta-Alanine + NADH + H+ (R00904, EC 1.2.1.3). Catalysed by aldehyde dehydrogenase (NAD+): ALDH2 (121916562), ALDH3A2 (121916849), ALDH16A1 (121932448).
  7,8-Dihydroneopterin 3'-triphosphate => 7,8-Dihydroneopterin. 7,8-Dihydroneopterin 3'-triphosphate + 3 H2O <=> 7,8-Dihydroneopterin + 3 Orthophosphate (R04620, EC 3.1.3.1). Catalysed by alkaline phosphatase: 121925999, ALPL.
  Phylloquinol => Vitamin K1 epoxide. Gla protein + Vitamin K1 epoxide + H2O <=> Gla protein precursor + Phylloquinol + CO2 + Oxygen (R05144, EC 4.1.1.90). Catalysed by vitamin K-dependent gamma-carboxylase: GGCX (121933178).
  Vitamin K1 epoxide => Phylloquinone. Phylloquinone + Oxidized dithiothreitol + H2O <=> Vitamin K1 epoxide + Dithiothreitol (R03511, EC 1.17.4.4). Catalysed by vitamin-K-epoxide reductase (warfarin-sensitive): VKORC1L1 (121916934), VKORC1 (121933336).
  Phylloquinone => Phylloquinol. Phylloquinone + NADH + H+ <=> Phylloquinol + NAD+ (R03816, EC 1.6.5.2). Catalysed by NAD(P)H dehydrogenase (quinone): NQO1 (121914857).
  Heme => Heme O. Heme + H2O + trans,trans-Farnesyl diphosphate <=> Heme O + Diphosphate (R07411, EC 2.5.1.141). Catalysed by heme o synthase: 121922312.
  Heme O => Heme A. Heme O + H2O + 2 Acceptor <=> Heme A + 2 Reduced acceptor (R07412, EC 1.17.99.9). Catalysed by heme a synthase: COX15 (121926447).
  GTP => 7,8-Dihydroneopterin 3'-triphosphate. GTP + H2O <=> 7,8-Dihydroneopterin 3'-triphosphate + Formate (R00424, EC 3.5.4.16). Catalysed by GTP cyclohydrolase IA: GCH1 (121919392), 121920008.
  7,8-Dihydroneopterin 3'-triphosphate => 6-Pyruvoyltetrahydropterin. 7,8-Dihydroneopterin 3'-triphosphate <=> 6-Pyruvoyltetrahydropterin + Triphosphate (R04286, EC 4.2.3.12). Catalysed by 6-pyruvoyltetrahydropterin/6-carboxytetrahydropterin synthase: 121934745, 121935519.
  6-Pyruvoyltetrahydropterin => Tetrahydrobiopterin. Tetrahydrobiopterin + 2 NADP+ <=> 6-Pyruvoyltetrahydropterin + 2 NADPH + 2 H+ (R08208, EC 1.1.1.153). Catalysed by sepiapterin reductase: SPR (121932187).
  Menaquinol => 2,3-Epoxymenaquinone. 2,3-Epoxymenaquinone + Gla protein + H2O <=> Menaquinol + Gla protein precursor + CO2 + Oxygen (R09991, EC 4.1.1.90). Catalysed by vitamin K-dependent gamma-carboxylase: GGCX.
  2,3-Epoxymenaquinone => Menaquinone. 2,3-Epoxymenaquinone + Dithiothreitol <=> Menaquinone + Oxidized dithiothreitol + H2O (R09992, EC 1.17.4.4). Catalysed by vitamin-K-epoxide reductase (warfarin-sensitive): VKORC1L1, VKORC1.
  Menaquinone => Menaquinol. Menaquinone + H+ + NADH <=> Menaquinol + NAD+ (R02964, EC 1.6.5.2). Catalysed by NAD(P)H dehydrogenase (quinone): NQO1.
  NAD+ => NADP+. ATP + NAD+ <=> ADP + NADP+ (R00104, EC 2.7.1.23). Catalysed by NAD+ kinase: NADK2 (121922237), NADK (121937246).
  Dihydrofolate <=> Folate. Dihydrofolate + NAD+ <=> Folate + NADH + H+ (R02235, EC 1.5.1.3). Catalysed by dihydrofolate reductase: DHFR.
  Folate => Tetrahydrofolate. Tetrahydrofolate + 2 NAD+ <=> Folate + 2 NADH + 2 H+ (R00937, EC 1.5.1.3). Catalysed by dihydrofolate reductase: DHFR.
  Tetrahydrofolate <=> THF-L-glutamate. ATP + Tetrahydrofolate + L-Glutamate <=> ADP + Orthophosphate + THF-L-glutamate (R00942, EC 6.3.2.17). Catalysed by folylpolyglutamate synthase: FPGS.
  Folate => Tetrahydrofolate. Tetrahydrofolate + 2 NADP+ <=> Folate + 2 NADPH + 2 H+ (R00940, EC 1.5.1.3). Catalysed by dihydrofolate reductase: DHFR.
  Dihydrofolate <=> Folate. Dihydrofolate + NADP+ <=> Folate + NADPH + H+ (R02236, EC 1.5.1.3). Catalysed by dihydrofolate reductase: DHFR.
  Enzyme N6-(dihydrolipoyl)lysine <=> Enzyme N6-(lipoyl)lysine. Enzyme N6-(dihydrolipoyl)lysine + NAD+ <=> Enzyme N6-(lipoyl)lysine + NADH + H+ (R07618, EC 1.8.1.4). Catalysed by dihydrolipoyl dehydrogenase: DLD (121931649).
  beta-Carotene => Retinal. beta-Carotene + Oxygen <=> 2 Retinal (R00032, EC 1.13.11.63). Catalysed by beta-carotene 15,15'-dioxygenase: BCO1 (121914241).
  Pyridoxal <=> Pyridoxal phosphate. Pyridoxal phosphate + H2O <=> Pyridoxal + Orthophosphate (R00173, EC 3.1.3.74). Catalysed by pyridoxal phosphate phosphatase PHOSPHO2: PHOSPHO2 (121918890).
  Pyridoxal <=> Pyridoxal phosphate. ATP + Pyridoxal <=> ADP + Pyridoxal phosphate (R00174, EC 2.7.1.35). Catalysed by pyridoxine kinase: PDXK (121925540).
  L-Methionine => S-Adenosyl-L-methionine. Orthophosphate + Diphosphate + S-Adenosyl-L-methionine <=> ATP + L-Methionine + H2O (R00177, EC 2.5.1.6). Catalysed by S-adenosylmethionine synthetase: 121920557, MAT2B (121923221), MAT1A (121925715), MAT2A (121934372).
  Nicotinate => Nicotinate D-ribonucleotide. Nicotinate D-ribonucleotide + Diphosphate + ADP + Orthophosphate <=> Nicotinate + 5-Phospho-alpha-D-ribose 1-diphosphate + ATP + H2O + H+ (R01724, EC 6.3.4.21). Catalysed by nicotinate phosphoribosyltransferase: NAPRT (121929557).
  Cob(I)alamin => Cobamide coenzyme. ATP + Cob(I)alamin <=> Triphosphate + Cobamide coenzyme (R01492, EC 2.5.1.17). Catalysed by cob(I)alamin adenosyltransferase: MMAB.
  Pyridoxine <=> Pyridoxine phosphate. ATP + Pyridoxine <=> ADP + Pyridoxine phosphate (R01909, EC 2.7.1.35). Catalysed by pyridoxine kinase: PDXK.
  Pyridoxine <=> Pyridoxine phosphate. Pyridoxine + Orthophosphate <=> Pyridoxine phosphate + H2O (R01911, EC 3.1.3.74). Catalysed by pyridoxal phosphate phosphatase PHOSPHO2: PHOSPHO2.
  Retinol <=> Retinal. Retinol + NAD+ <=> Retinal + NADH + H+ (R02124, EC 1.1.1.105). Catalysed by 17beta-estradiol 17-dehydrogenase / all-trans-retinol dehydrogenase (NAD+) / 3alpha(17beta)-hydroxysteroid dehydrogenase (NAD+): 121923187.
  3-(4-Hydroxyphenyl)pyruvate => Homogentisate. 3-(4-Hydroxyphenyl)pyruvate + Oxygen <=> Homogentisate + CO2 (R02521, EC 1.13.11.27). Catalysed by 4-hydroxyphenylpyruvate dioxygenase: HPD (121916640).
  L-Cysteine => [Enzyme]-S-sulfanylcysteine. [Enzyme]-cysteine + L-Cysteine <=> [Enzyme]-S-sulfanylcysteine + L-Alanine (R07460, EC 2.8.1.7). Catalysed by cysteine desulfurase: NFS1 (121928219).
  Retinol <=> Retinal. Retinol + NADP+ <=> Retinal + NADPH + H+ (R08379, EC 1.1.1.300). Catalysed by short-chain dehydrogenase/reductase 3: DHRS3 (121936546); retinol dehydrogenase 12: 121920823.
  7,8-Dihydrobiopterin => Tetrahydrobiopterin. Tetrahydrobiopterin + NADP+ <=> 7,8-Dihydrobiopterin + NADPH + H+ (R11765, EC 1.5.1.3). Catalysed by dihydrofolate reductase: DHFR.
  THF-polyglutamate <=> THF-polyglutamate. ATP + THF-polyglutamate(n) + L-Glutamate <=> ADP + Orthophosphate + THF-polyglutamate(n+1) (R04241, EC 6.3.2.17). Catalysed by folylpolyglutamate synthase: FPGS.
  THF-polyglutamate => Tetrahydrofolate. THF-polyglutamate + (n-1) H2O <=> Tetrahydrofolate + (n-1) L-Glutamate (R04242, EC 3.4.19.9). Catalysed by gamma-glutamyl hydrolase: GGH (121929266).

Modules complete in this genome:
  Ubiquinone biosynthesis, eukaryotes, 4-hydroxybenzoate + polyprenyl-PP => ubiquinone (M00128)
  Ascorbate biosynthesis, animals, glucose-1P => ascorbate (M00129)
  Adenine ribonucleotide biosynthesis, IMP => ADP,ATP (M00049)
  Pyrimidine ribonucleotide biosynthesis, UMP => UDP/UTP,CDP/CTP (M00052)
  C1-unit interconversion, eukaryotes (M00141)
  Glutathione biosynthesis, glutamate => glutathione (M00118)
  Heme biosynthesis, animals and fungi, glycine => heme (M00868)
  Tetrahydrobiopterin biosynthesis, GTP => BH4 (M00842)
  Lipoic acid biosynthesis, eukaryotes, octanoyl-ACP => dihydrolipoyl-H (M00882)
  Lipoic acid biosynthesis, animals and bacteria, octanoyl-ACP => dihydrolipoyl-H => dihydrolipoyl-E2 (M00883)
  Molybdenum cofactor biosynthesis, GTP => molybdenum cofactor (M00880)
  NAD biosynthesis, tryptophan => quinolinate => NAD (M00912)
